One subsystem of GCA_900447045.1 (dienerlab/2026_strain_course), a genome-scale metabolic model of an organism or community that the file does not name: 8 reactions and 4 genes.

1. ATP:2-dehydro-3-deoxy-D-gluconate 6-phosphotransferase, EC 2.7.1.178, 2.7.1.45
   ATP + 2-keto-3-deoxygluconate -> H+ + ADP + 2-Keto-3-deoxy-6-phosphogluconate  (cytosol)
   Genes: UAWH01000014_1_150

2. 2-dehydro-3-deoxy-D-gluconate-6-phosphate D-glyceraldehyde-3-phosphate-lyase, EC 4.1.2.55, 4.1.2.14
   2-Keto-3-deoxy-6-phosphogluconate <-> Pyruvate + Glyceraldehyde3-phosphate  (cytosol)

3. 2-dehydro-3-deoxy-D-galactonate-6-phosphate D-glyceraldehyde-3-phosphate-lyase (pyruvate-forming), EC 4.1.2.55, 4.1.2.14
   2-Dehydro-3-deoxy-D-galactonate 6-phosphate <-> Pyruvate + Glyceraldehyde3-phosphate  (cytosol)

4. D-4-Hydroxy-2-oxoglutarate glyoxylate-lyase, EC 4.1.1.112
   (2R)-2-hydroxy-4-oxopentanedioate <-> Pyruvate + Glyoxalate  (cytosol)
   Genes: UAWH01000014_1_368

5. 2-Dehydro-3-deoxy-D-gluconate:NAD+ 5-oxidoreductase, EC 1.1.1.125
   NAD + 2-keto-3-deoxygluconate <-> H+ + NADH + 2,5-Diketo-3-deoxy-D-gluconate  (cytosol)
   Genes: UAWH01000014_1_149

6. 5-Dehydro-4-deoxy-D-glucuronate ketol-isomerase, EC 5.3.1.17
   5-Dehydro-4-deoxy-D-glucuronate <-> 2,5-Diketo-3-deoxy-D-gluconate  (cytosol)
   Genes: UAWH01000014_1_148

7. 4-deoxy-L-threo-5-hexulose uronate isomerase, EC 5.3.1.17
   5-keto-4-deoxyuronate <-> 2,5-diketo-3-deoxygluconate  (cytosol)
   Genes: UAWH01000014_1_148

8. ATP:2-dehydro-3-deoxy-D-gluconate 6-phosphotransferase, EC 2.7.1.178, 2.7.1.45
   ATP + 2-keto-3-deoxygluconate -> H+ + ADP + 2-Dehydro-3-deoxy-D-galactonate 6-phosphate  (cytosol)
   Genes: UAWH01000014_1_150

Subsystem: 4-deoxy-L-threo-hex-4-enopyranuronate degradation